PV4_base (Unsaif/metabolic_modelling_advancements): Fatty Acid Degradation
Organism: an organism or community that the file does not name
3 reactions and 5 genes.
The model file names no subsystems; reactions are grouped by the subsystem or pathway that their identifiers have in BiGG, VMH, KEGG or MetaCyc, so a group may be only a fragment of its pathway.

- Crotonoyl-CoA + H+ + NADH -> Butanoyl-CoA + NAD+ in the cytosol. Acyl-CoA dehydrogenase (butanoyl-CoA) (EC 1.3.99.2), encoded by WP_011865468.1 or WP_011866472.1.
- H+ + Trans-Hex-2-enoyl-CoA + NADH -> Hexanoyl-CoA (n-C6:0CoA) + NAD+ in the cytosol. Acyl-CoA dehydrogenase (hexanoyl-CoA) (EC 1.3.1.44), encoded by WP_011865468.1 or WP_011865906.1 or WP_011866472.1.
- ATP + CoA + Tetradecanoate (n-C14:0) -> AMP + Diphosphate + Tetradecanoyl-CoA (n-C14:0CoA) in the cytosol. Fatty acid  CoA ligase  tetradecanoate, encoded by WP_011865514.1 or WP_011866390.1.